Citric acid cycle in Streptococcus mitis bv 2 str F0392
Subsystem of AGORA2 Streptococcus mitis bv 2 str F0392, a genome-scale metabolic model of Streptococcus mitis bv 2 str F0392, version 2.01. It holds 6 reactions and 5 genes.

reaction | equation | compartment | EC | gene rule | PMID
ME1: malic enzyme (NAD) | L-malate + NAD+ -> CO2 + NADH + Pyruvate | cytosol | 1.1.1.38 | WP_000560191.1 or HMPREF9178_RS10140 | -
OAACLi: ITP oxaloacetate carboxy lyase adding ITP phosphoenolpyruvate forming, irreversible | ITP(3-) + Oxaloacetate -> CO2 + IDP(3-) + Phosphoenolpyruvate | cytosol | - | HMPREF9178_RS04060 or WP_001274051.1 | -
FRD2: fumarate reductase | Fumarate + Menaquinol 8 -> Menaquinone 8 + Succinate | cytosol | 1.3.99.1 | unknown genes and HMPREF9178_RS09595 and unknown genes | -
SUCD1: succinate dehydrogenase | FAD + Succinate <-> FADH2 + Fumarate | cytosol | 1.3.5.2 | HMPREF9178_RS09595 | -
FRD3: fumarate reductase | 2-Demethylmenaquinol 8 + Fumarate -> 2-Demethylmenaquinone 8 + Succinate | cytosol | 1.3.99.1 | HMPREF9178_RS09595 and unknown genes | -
FRD7: fumarate reductase | Fumarate + Ubiquinol-8 -> Ubiquinone-8 + Succinate | cytosol | 1.3.99.1 | - | -